SRR9206302.asm1 (Gibbons-Lab/2021_microbiome_course_data): Starch and sucrose metabolism
Organism: an organism or community that the file does not name
10 reactions and 11 genes.
The model file names no subsystems; reactions are grouped by the subsystem or pathway that their identifiers have in BiGG, VMH, KEGG or MetaCyc, so a group may be only a fragment of its pathway.

reaction | equation | compartment | EC | gene rule | PMID
Beta-glucosidase | Cellobiose + H2O <-> 2 D-Glucose | cytosol | 3.2.1.21, 3.2.1.74 | k141_74_89 or k141_7_13 | -
Maltose 6  phosphate glucosidase | H2O + Maltose 6'-phosphate <-> D-Glucose 6-phosphate + D-Glucose | cytosol | 3.2.1.122 | - | -
Beta-glucoside kinase | ATP + Cellobiose + H2O -> ADP + D-Glucose 6-phosphate + D-Glucose + H+ | cytosol | - | k141_74_226 | -
RXN-12960 | ATP + Maltose <-> ADP + H+ + Alpha-maltose 1-phosphate | cytosol | - | k141_37_12 | -
Maltosyltransferase  4 units specific | 2 Alpha-maltose 1-phosphate -> Glycogen 4 units linear glucan + 2 Phosphate | cytosol | - | - | -
1 4 alpha glucan branching enzyme  glyg4n   bglyg4n | Glycogen 4 units linear glucan -> Branching glycogen 4 units | cytosol | - | - | -
Glycogen debranching enzyme  bglyg4n   glyg4n | Branching glycogen 4 units -> Glycogen 4 units linear glucan | cytosol | - | k141_53_42 | -
Isoamylase | Branching glycogen 4 units + H2O -> Maltotetraose | cytosol | - | k141_53_42 | -
Alpha glucosidase | H2O + Maltose -> 2 D-Glucose | cytosol | 3.2.1.20 | k141_21_84 or k141_37_10 or k141_37_11 or k141_37_12 or k141_37_20 or k141_45_1 | -
MNXR86162 | Maltose + Phosphate -> H2O + Maltose 6'-phosphate | cytosol | - | k141_67_121 | -